1167628.4 (emmamglass/ProbioticsAndWomensHealth): Riboflavin metabolism
Organism: Actinomyces massiliensis 4401292
6 reactions and 9 genes.
The model file names no subsystems; reactions are grouped by the subsystem or pathway that their identifiers have in BiGG, VMH, KEGG or MetaCyc, so a group may be only a fragment of its pathway.
Gene identifiers with a prefix, such as acto:C3V41_08570, appear to be sequence matches in KEGG and can belong to other species.

1. 5-amino-6-(5-phosphoribitylamino)uracil phosphatase (rxn31834_c), EC 3.1.3.-, 3.1.3.104
   5-Amino-6--5-phosphoribitylaminouracil + H2O -> 4--1-D-Ribitylamino-5-aminouracil + Phosphate  (cytosol)
   Genes: acto:C3V41_08570 or air:NCTC12972_01771 or rfs:C1I64_00535 or erm:EYR00_04730 or pans:FCN45_05455

2. GTP 7,8-8,9-dihydrolase (diphosphate-forming) (rxn32287_c), EC 3.5.4.25
   3 H2O + GTP -> 2,5-Diamino-6-(5'-phosphoribosylamino)-4-pyrimidineone + PPi + Formate + 3 H+  (cytosol)
   Genes: mvs:MVIS_0797

3. 6,7-Dimethyl-8-(1-D-ribityl)lumazine:6,7-dimethyl-8-(1-D-ribityl) (rxn32591_c), EC 2.5.1.9
   2 6-7-Dimethyl-8--1-D-ribityllumazine + H+ -> Riboflavin + 4--1-D-Ribitylamino-5-aminouracil  (cytosol)
   Genes: ane:AN27039_2975

4. ATP:riboflavin 5'-phosphotransferase (rxn32424_c), EC 2.7.1.26
   ATP + Riboflavin <-> ADP + FMN  (cytosol)
   Genes: sbr:SY1_23010 or ahw:NCTC11636_00756

5. Fmn Hydrolase (rxn38689_c), EC 3.1.3.-, 3.1.3.102, 3.1.3.2
   H2O + FMN -> Riboflavin + Phosphate + H+  (cytosol)
   Genes: erm:EYR00_04730 or pans:FCN45_05455

6. ATP:FMN adenylyltransferase (rxn33129_c), EC 2.7.7.2
   ATP + FMN -> FAD + PPi  (cytosol)
   Genes: sbr:SY1_23010 or ahw:NCTC11636_00756